2702.333 (emmamglass/Gardnerella_Pangenome): Vitamin B6 metabolism
Organism: Gardnerella vaginalis
4 reactions and 4 genes.
The model file names no subsystems; reactions are grouped by the subsystem or pathway that their identifiers have in BiGG, VMH, KEGG or MetaCyc, so a group may be only a fragment of its pathway.
The model names genes by KEGG entries, such as gva:HMPREF0424_0214. These are probably homologs, not this organism's own genes.

reaction | equation | compartment | EC | gene rule | PMID
rxn38275_c: PYRIDOXINE-4-DEHYDROGENASE-RXN | Pyridoxol + NADP ⇌ Pyridoxal + NADPH + H+ | cytosol | 1.1.1.65 | gva:HMPREF0424_0214 | -
rxn00124_c: ATP:pyridoxal 5'-phosphotransferase | ATP + Pyridoxal ⇌ ADP + Pyridoxal phosphate + H+ | cytosol | 2.7.1.35 | - | -
rxn15678_c: R07456 | Pyridoxal phosphate + L-Glutamate → L-Glutamine + Glyceraldehyde3-phosphate + D-Ribulose5-phosphate | cytosol | - | gva:HMPREF0424_1060 or gva:HMPREF0424_1059 | -
rxn03446_c: O-Phospho-4-hydroxy-L-threonine phospho-lyase (adding water) | 4-(Phosphonooxy)-threonine + H2O → 4-Hydroxy-L-threonine + Phosphate | cytosol | 4.2.3.1 | gva:HMPREF0424_1019 | -